De Novo Triacylglycerol Biosynthesis TG(18:1(9Z)/22:2(13Z,16Z)/20:5(5Z,8Z,11Z,14Z,17Z)) (PW173136)

Organism: Rattus norvegicus
Category: Metabolic
Propagated by homology from PW023302

Summary:
A triglyceride (TG, triacylglycerol, TAG, or triacylglyceride) is an ester derived from glycerol and three fatty acids. Triglycerides are the main constituents of body fat in humans and other animals, as well as vegetable fat. They are also present in the blood to enable the bidirectional transference of adipose fat and blood glucose from the liver, and are a major component of human skin oils. (Wikipedia) De novo biosynthesis of triglycerides is also known as the phosphatidic acid pathway, and it is mainly associated with the liver and adipose tissue. All membrane-localized enzymes are coloured dark green in the image. First, dihydroxyacetone phosphate (or glycerone phosphate) from glycolysis is used by the cytosolic enzyme glycerol-3-phosphate dehydrogenase [NAD(+)] to synthesize sn-glycerol 3-phosphate. Second, the mitochondrial outer membrane enzyme glycerol-3-phosphate acyltransferase esterifies an acyl-group to the sn-1 position of sn-glycerol 3-phosphate to form 1-acyl-sn-glycerol 3-phosphate (lysophosphatidic acid or LPA). The next three steps are localized to the endoplasmic reticulum membrane. The enzyme 1-acyl-sn-glycerol-3-phosphate acyltransferase converts LPA into phosphatidic acid (1,2-diacyl-sn-glycerol 3-phosphate) by esterifying an acyl-group to the sn-2 position of the glycerol backbone. Next, magnesium-dependent phosphatidate phosphatase catalyzes the conversion of phosphatidic acid into diacylglycerol. Last, the enzyme diacylglycerol O-acyltransferase synthesizes triacylglycerol from diacylglycerol and a fatty acyl-CoA.

Reactions among these elements:
1. Dihydroxyacetone phosphate + NADH => Glycerol 3-phosphate + NAD; catalysed by Glycerol-3-phosphate dehydrogenase [NAD(+)], cytoplasmic
2. Oleoyl-CoA + Glycerol 3-phosphate => Coenzyme A + LysoPA(18:1(9Z)/0:0); catalysed by Glycerol-3-phosphate acyltransferase (Gpat2), glycerol-3-phosphate acyltransferase
3. LysoPA(18:1(9Z)/0:0) + Docosadienoyl-CoA => Coenzyme A + PA(18:1(9Z)/22:2(13Z,16Z)); catalysed by 1-Acyl-sn-glycerol-3-phosphate acyltransferase
4. PA(18:1(9Z)/22:2(13Z,16Z)) + Water => DG(18:1(9Z)/22:2(13Z,16Z)/0:0) + Phosphate; catalysed by Phosphatidate phosphatase
5. DG(18:1(9Z)/22:2(13Z,16Z)/0:0) + Eicosapentaenoyl-CoA => TG(18:1(9Z)/22:2(13Z,16Z)/20:5(5Z,8Z,11Z,14Z,17Z)) + Coenzyme A; catalysed by Diacylglycerol O-acyltransferase

Proteins:
Glycerol-3-phosphate dehydrogenase [NAD(+)], cytoplasmic (Gpd1, Q5I0F4)

Metabolites:
Coenzyme A; DG(18:1(9Z)/22:2(13Z,16Z)/0:0); Dihydroxyacetone phosphate; Docosadienoyl-CoA; Eicosapentaenoyl-CoA; Glycerol 3-phosphate; Hydrogen Ion; LysoPA(18:1(9Z)/0:0); NAD; NADH; Oleoyl-CoA; PA(18:1(9Z)/22:2(13Z,16Z)); Phosphate; TG(18:1(9Z)/22:2(13Z,16Z)/20:5(5Z,8Z,11Z,14Z,17Z)); Water